AGORA2 Staphylococcus aureus M0900: Cell wall biosynthesis
Organism: Staphylococcus aureus M0900
74 reactions and 33 genes.

1. CDP-glycerol polyglycerophosphate glycerophosphotransferase
   N-Acetyl-beta-D-mannosaminyl-1,4-N-acetyl-D- glucosaminyldiphosphoundecaprenol + 45 CDPglycerol <-> 45 CMP + 45 proton + Prenol-45n teichoic acid  (cytosol)
   Genes: unknown gene and B469_RS06890

2. D-alanine-polyphosphoribitol ligase
   45 D-alanine + 45 ATP + Prenol-45n teichoic acid -> 45 AMP + 45 Water + 45 Diphosphate + Prenol-45n teichoic acid-alanine substituted  (cytosol)
   Genes: B469_RS08245 and B469_RS08230 and B469_RS08240 and B469_RS08235

3. Teichoic acid D-alanine substituted export
   Peptidoglycan polymer (n-1 subunits) + Prenol-45n teichoic acid-alanine substituted <-> glycerol teichoic acid (n=45), linked, D-ala substituted + Undecaprenyl phosphate  (cytosol)
   Genes: (B469_RS06880 or B469_RS13495) and (B469_RS06885 or B469_RS13490)

4. UDP-N-acetylglucosamine:undecaprenylphosphate N-acetylglucosamine -1-phosphate transferase, EC 2.7.8.33
   UDP-N-acetyl-alpha-D-glucosamine(2-) + Undecaprenyl phosphate -> UMP + Undecaprenyl diphospho N-acetyl-glucosamine  (cytosol)
   Genes: B469_RS07425

5. Minor teichoic acid synthesis (n=30)
   Water + 30 UDP-N-acetyl-D-galactosamine(2-) + 30 UDPglucose <-> minor teichoic acid (acetylgalactosamine glucose phosphate, n=30) + 30 UDP + 30 UMP  (cytosol)

6. teichuronic acid n=45 unlinked GalNAc-GlcA repeated
   45 UDP-N-acetyl-D-galactosamine(2-) + 45 UDP-D-glucuronate <-> 45 proton + teichuronic acid (GlcA + GalNac, 45 repeating unit) + 45 UDP + 45 UMP  (cytosol)
   Genes: unknown genes and B469_RS04435 and unknown genes

7. phospho-N-acetylmuramoyl-pentapeptide-transferase (gamma-glutamate), EC 2.7.8.13
   UDP-N-acetylmuramoyl-L-alanyl-gamma-D-glutamyl-L-lysyl-D-alanyl-D-alanine + Undecaprenyl phosphate -> Undecaprenyl-diphospho-N-acetylmuramoyl-L-alanyl-gamma-D-glutamyl-L-lysyl-D-alanyl-D-alanine + UMP  (cytosol)
   Genes: B469_RS09680

8. UDP-N-acetylglucosamine-N-acetylmuramyl-(pentapeptide)pyrophosphoryl-undecaprenol N-acetylglucosamine transferase, EC 2.4.1.227
   Undecaprenyl-diphospho-N-acetylmuramoyl-L-alanyl-gamma-D-glutamyl-L-lysyl-D-alanyl-D-alanine + UDP-N-acetyl-alpha-D-glucosamine(2-) -> proton + Undecaprenyl-diphospho-N-acetylmuramoyl-(N-acetylglucosamine)-L-alanyl-gamma-D-glutamyl-L-lysyl-D-alanyl-D-alanine + UDP  (cytosol)
   Genes: B469_RS10845

9. glutamine synthetase (uaaGgla), EC 6.3.1.2
   ATP + Ammonium + Undecaprenyl-diphospho-N-acetylmuramoyl-(N-acetylglucosamine)-L-alanyl-gamma-D-glutamyl-L-lysyl-D-alanyl-D-alanine -> ADP + proton + hydrogenphosphate + Undecaprenyl-diphospho-N-acetylmuramoyl-(N-acetylglucosamine)-L-alanyl-D-isoglutaminyl-L-lysyl-D-alanyl-D-alanine  (cytosol)
   Genes: B469_RS10310

10. phospho-N-acetylmuramoyl-pentapeptide-transferase (meso-2,6-diaminopimelate), EC 2.7.8.13
   Undecaprenyl phosphate + UDP-N-acetylmuramoyl-L-alanyl-D-glutamyl-meso-2,6-diaminopimeloyl-D-alanyl-D-alanine -> Undecaprenyl-diphospho-N-acetylmuramoyl-L-alanyl-D-glutamyl-meso-2,6-diaminopimeloyl-D-alanyl-D-alanine + UMP  (cytosol)
   Genes: B469_RS09680

11. UDP-N-acetylglucosamine-N-acetylmuramyl-(pentapeptide)pyrophosphoryl-undecaprenol N-acetylglucosamine transferase, EC 2.4.1.227
   UDP-N-acetyl-alpha-D-glucosamine(2-) + Undecaprenyl-diphospho-N-acetylmuramoyl-L-alanyl-D-glutamyl-meso-2,6-diaminopimeloyl-D-alanyl-D-alanine -> proton + Undecaprenyl-diphospho-N-acetylmuramoyl-(N-acetylglucosamine)-L-ala-D-glu-meso-2,6-diaminopimeloyl-D-ala-D-ala + UDP  (cytosol)
   Genes: B469_RS10845

12. glutamine synthetase (uaagmda), EC 6.3.1.2
   ATP + Ammonium + Undecaprenyl-diphospho-N-acetylmuramoyl-(N-acetylglucosamine)-L-ala-D-glu-meso-2,6-diaminopimeloyl-D-ala-D-ala -> ADP + proton + hydrogenphosphate + Undecaprenyl-diphospho-N-acetylmuramoyl-(N-acetylglucosamine)-L-alanyl-D-glutaminyl-meso-2,6-diaminopimeloyl-D-alanyl-D-alanine  (cytosol)
   Genes: B469_RS10310

13. Peptidoglycan subunit synthesis
   Peptidoglycan polymer (n-1 subunits) + proton + Undecaprenyl-diphospho-N-acetylmuramoyl-(N-acetylglucosamine)-L-ala-D-glu-meso-2,6-diaminopimeloyl-D-ala-D-ala -> Peptidoglycan polymer (n subunits) + Carbon dioxide + Undecaprenyl diphosphate  (cytosol)
   Genes: B469_RS10995 or B469_RS12625

14. undecaprenyl-diphosphatase, EC 3.6.1.27
   Water + Undecaprenyl diphosphate -> proton + hydrogenphosphate + Undecaprenyl phosphate  (cytosol)
   Genes: B469_RS04275 or B469_RS07110

15. Teichoic acid glucose substituted export
   Peptidoglycan polymer (n-1 subunits) + Prenol-45n teichoic acid-glucose substituted <-> glycerol teichoic acid (n=45), linked, glucose substituted + Undecaprenyl phosphate  (cytosol)
   Genes: (B469_RS06880 or B469_RS13495) and (B469_RS06885 or B469_RS13490)

16. Teichoic acid unsubstituted export
   Peptidoglycan polymer (n-1 subunits) + Prenol-45n teichoic acid <-> glycerol teichoic acid (n=45), linked, unsubstituted + Undecaprenyl phosphate  (cytosol)
   Genes: (B469_RS13490 or B469_RS06885) and (B469_RS06880 or B469_RS13495)

17. Polyglycerol-phosphate alpha-glucosyltransferase
   Prenol-45n teichoic acid + 45 UDPglucose <-> 45 proton + Prenol-45n teichoic acid-glucose substituted + 45 UDP  (cytosol)
   Genes: B469_RS06525 or B469_RS18085 or B469_RS06530

18. glucosamine-1-phosphate N-acetyltransferase, EC 2.3.1.157
   Acetyl-CoA + D-Glucosamine 1-phosphate -> N-Acetyl-D-glucosamine 1-phosphate + Coenzyme A + proton  (cytosol)
   Genes: 1213733.3.396_5_4.peg

19. glutamine synthetase (uaaAgld), EC 6.3.1.2
   ATP + Ammonium + Undecaprenyl-diphospho-N-acetylmuramoyl-(N-acetylglucosamine)-L-alanyl-D-glutamyl-L-lysyl-D-alanyl-D-alanine -> ADP + proton + hydrogenphosphate + Undecaprenyl-diphospho-N-acetylmuramoyl-(N-acetylglucosamine)-L-alanyl-D-glutaminyl-L-lysyl-D-alanyl-D-alanine  (cytosol)
   Genes: B469_RS10310

20. Hexadecanoyl(palmitoyl)-glycerol-3-phosphate O-acyltransferase
   Glycerol 3-phosphate + fa6coa,Iso-C16:0 CoA Isohexadecanoyl-CoA <-> 1-hexadecanoyl-sn-glycerol 3-phosphate + Coenzyme A  (cytosol)
   Genes: B469_RS09910 and B469_RS10535

21. isoheptadecanoyl-UDP-glucosyltransferase (monoglucosyl)
   1,2-Diisoheptadecanoyl-sn-glycerol + UDPglucose <-> proton + Monoglucosyl-1,2 diisoheptadecanoylglycerol + UDP  (cytosol)
   Genes: B469_RS08645

22. isoheptadecanoyl-UDP-glucosyltransferase (diglucosyl)
   Monoglucosyl-1,2 diisoheptadecanoylglycerol + UDPglucose <-> Diglucosyl-1,2 diisoheptadecanoylglycerol + proton + UDP  (cytosol)
   Genes: B469_RS08645

23. isoheptadecanoyl-lipoteichoic acid synthesis (n=24), linked, unsubstituted, EC 2.7.8.12
   24 CDPglycerol + Diglucosyl-1,2 diisoheptadecanoylglycerol <-> 24 CMP + 24 proton + Isoheptadecanoyllipoteichoic acid (n=24), linked, unsubstituted  (cytosol)

24. Isoheptadecanoyl-lipoteichoic acid synthesis n=24 linked glucose substituted
   Isoheptadecanoyllipoteichoic acid (n=24), linked, unsubstituted + 24 UDPglucose <-> 24 proton + Isoheptadecanoyllipoteichoic acid (n=24), linked, glucose substituted + 24 UDP  (cytosol)
   Genes: B469_RS06525 or B469_RS18085 or B469_RS06530

25. Isoheptadecanoyl-lipoteichoic acid synthesis n=24 unlinked D-alanine substituted
   24 D-alanine + 24 ATP + Isoheptadecanoyllipoteichoic acid (n=24), linked, unsubstituted -> 24 AMP + 24 Water + Isoheptadecanoyllipoteichoic acid (n=24), linked, D-alanine substituted + 24 Diphosphate  (cytosol)
   Genes: B469_RS08245

26. isoheptadecanoyl-lipoteichoic acid synthesis (n=24), linked, N-acetylglucosamine substituted, EC 2.7.8.-
   Isoheptadecanoyllipoteichoic acid (n=24), linked, unsubstituted + 24 UDP-N-acetyl-alpha-D-glucosamine(2-) <-> 24 proton + Isoheptadecanoyllipoteichoic acid (n=24), linked, N-acetyl-D-glucosamine + 24 UDP  (cytosol)
   Genes: B469_RS07425

27. isopentadecanoyl-UDP-glucosyltransferase (monoglucosyl)
   1,2-Diisopentadecanoyl-sn-glycerol + UDPglucose <-> proton + Monoglucosyl-1,2 diisopentadecanoylglycerol + UDP  (cytosol)
   Genes: B469_RS08645

28. isopentadecanoyl-UDP-glucosyltransferase (diglucosyl)
   Monoglucosyl-1,2 diisopentadecanoylglycerol + UDPglucose <-> Diglucosyl-1,2 diisopentadecanoylglycerol + proton + UDP  (cytosol)
   Genes: B469_RS08645

29. isotetradecanoyl-UDP-glucosyltransferase (monoglucosyl)
   1,2-Diisotetradecanoyl-sn-glycerol + UDPglucose <-> proton + Monoglucosyl-1,2 diisotetradecanoylglycerol + UDP  (cytosol)
   Genes: B469_RS08645

30. isotetradecanoyl-UDP-glucosyltransferase (diglucosyl)
   Monoglucosyl-1,2 diisotetradecanoylglycerol + UDPglucose <-> Diglucosyl-1,2 diisotetradecanoylglycerol + proton + UDP  (cytosol)
   Genes: B469_RS08645

31. isohexadecanoyl-UDP-glucosyltransferase (monoglucosyl)
   1,2-Diisohexadecanoyl-sn-glycerol + UDPglucose <-> proton + Monoglucosyl-1,2 diisohexadecanoylglycerol + UDP  (cytosol)
   Genes: B469_RS08645

32. isohexadecanoyl-UDP-glucosyltransferase (diglucosyl)
   Monoglucosyl-1,2 diisohexadecanoylglycerol + UDPglucose <-> Diglucosyl-1,2 diisohexadecanoylglycerol + proton + UDP  (cytosol)
   Genes: B469_RS08645

33. Myristoyl-UDP-glucosyltransferase monoglucosyl
   1,2-Diacyl-sn-glycerol (ditetradecanoyl, n-C14:0) + UDPglucose <-> proton + Monoglucosyl-1,2 dimyristoylglycerol + UDP  (cytosol)
   Genes: B469_RS08645

34. Myristoyl-UDP-glucosyltransferase diglucosyl
   Monoglucosyl-1,2 dimyristoylglycerol + UDPglucose <-> Diglucosyl-1,2 dimyristoylglycerol + proton + UDP  (cytosol)
   Genes: B469_RS08645

35. phosphoglucosamine mutase, EC 5.4.2.10
   D-Glucosamine 1-phosphate <-> D-Glucosamine 6-phosphate  (cytosol)
   Genes: 1213733.3.2105_3.peg or 1213733.3.2431_3.peg

36. Palmitoyl-UDP-glucosyltransferase monoglucosyl
   1,2-Diacyl-sn-glycerol (dihexadecanoyl, n-C16:0) + UDPglucose <-> proton + Monoglucosyl-1,2 dipalmitoylglycerol + UDP  (cytosol)
   Genes: B469_RS08645

37. Palmitoyl-UDP-glucosyltransferase diglucosyl
   Monoglucosyl-1,2 dipalmitoylglycerol + UDPglucose <-> Diglucosyl-1,2 dipalmitoylglycerol + proton + UDP  (cytosol)
   Genes: B469_RS08645

38. Stearoyl-glycerol-3-phosphate O-acyltransferase
   Glycerol 3-phosphate + Stearoyl-CoA (n-C18:0CoA) -> 1-octadecanoyl-sn-glycerol 3-phosphate + Coenzyme A  (cytosol)
   Genes: B469_RS10535 and B469_RS09910

39. Stearoyl-UDP-glucosyltransferase monoglucosyl
   1,2-Diacyl-sn-glycerol (dioctadecanoyl, n-C18:0) + UDPglucose -> proton + Monoglucosyl-1,2 distearoylglycerol + UDP  (cytosol)
   Genes: B469_RS08645

40. Stearoyl-UDP-glucosyltransferase diglucosyl
   Monoglucosyl-1,2 distearoylglycerol + UDPglucose -> Diglucosyl-1,2 distearoylglycerol + proton + UDP  (cytosol)
   Genes: B469_RS08645

41. stearoyl-lipoteichoic acid synthesis (n=24), linked, unsubstituted, EC 2.7.8.12
   24 CDPglycerol + Diglucosyl-1,2 distearoylglycerol <-> 24 CMP + 24 proton + Stearoyllipoteichoic acid (n=24), linked, unsubstituted  (cytosol)

42. Stearoyl-lipoteichoic acsd synthesis n=24 linked glucose substituted
   Stearoyllipoteichoic acid (n=24), linked, unsubstituted + 24 UDPglucose <-> 24 proton + Stearoyllipoteichoic acid (n=24), linked, glucose substituted + 24 UDP  (cytosol)
   Genes: B469_RS18085 or B469_RS06530 or B469_RS06525

43. Stearoyl-lipoteichoic acid synthesis n=24 unlinked D-alanine substituted
   24 D-alanine + 24 ATP + Stearoyllipoteichoic acid (n=24), linked, unsubstituted -> 24 AMP + 24 Water + 24 Diphosphate + Stearoyllipoteichoic acid (n=24), linked, D-alanine substituted  (cytosol)
   Genes: B469_RS08245

44. stearoyl-lipoteichoic acid synthesis (n=24), linked, N-acetylglucosamine substituted, EC 2.7.8.-
   Stearoyllipoteichoic acid (n=24), linked, unsubstituted + 24 UDP-N-acetyl-alpha-D-glucosamine(2-) <-> 24 proton + Stearoyllipoteichoic acid (n=24), linked, N-acetyl-D-glucosamine + 24 UDP  (cytosol)
   Genes: B469_RS07425

45. Tetradecanoyl-CoA(myristoyl)-glycerol-3-phosphate O-acyltransferase
   Glycerol 3-phosphate + Tetradecanoyl-CoA (n-C14:0CoA) <-> 1-tetradecanoyl-sn-glycerol 3-phosphate + Coenzyme A  (cytosol)
   Genes: B469_RS10535 and B469_RS09910

46. anteisoheptadecanoyl-lipoteichoic acid synthesis (n=24), linked, unsubstituted, EC 2.7.8.12
   24 CDPglycerol + Diglucosyl-1,2 dianteisoheptadecanoylglycerol <-> Anteisoheptadecanoyllipoteichoic acid (n=24), linked, unsubstituted + 24 CMP + 24 proton  (cytosol)

47. Anteisoheptadecanoyl-lipoteichoic acid synthesis n=24 linked glucose substituted
   Anteisoheptadecanoyllipoteichoic acid (n=24), linked, unsubstituted + 24 UDPglucose <-> Anteisoheptadecanoyllipoteichoic acid (n=24), linked, glucose substituted + 24 proton + 24 UDP  (cytosol)
   Genes: B469_RS06530 or B469_RS18085 or B469_RS06525

48. Anteisoheptadecanoyl-lipoteichoic acid synthesis n=24 unlinked D-alanine substituted
   Anteisoheptadecanoyllipoteichoic acid (n=24), linked, unsubstituted + 24 D-alanine + 24 ATP -> Anteisoheptadecanoyllipoteichoic acid (n=24), linked, D-alanine substituted + 24 AMP + 24 Water + 24 Diphosphate  (cytosol)
   Genes: B469_RS08245

49. anteisoheptadecanoyl-lipoteichoic acid synthesis (n=24), linked, N-acetylglucosamine substituted, EC 2.7.8.-
   Anteisoheptadecanoyllipoteichoic acid (n=24), linked, unsubstituted + 24 UDP-N-acetyl-alpha-D-glucosamine(2-) <-> Anteisoheptadecanoyllipoteichoic acid (n=24), linked, N-acetyl-D-glucosamine + 24 proton + 24 UDP  (cytosol)
   Genes: B469_RS07425

50. Myristoyl-lipoteichoic acid synthesis n=24 linked glucose substituted
   Myristoyllipoteichoic acid (n=24), linked, unsubstituted + 24 UDPglucose <-> 24 proton + Myristoyllipoteichoic acid (n=24), linked, glucose substituted + 24 UDP  (cytosol)
   Genes: B469_RS06525 or B469_RS06530 or B469_RS18085

51. Palmitoyl-lipoteichoic acid synthesis n=24 linked glucose substituted
   Palmitoyllipoteichoic acid (n=24), linked, unsubstituted + 24 UDPglucose <-> 24 proton + Palmitoyllipoteichoic acid (n=24), linked, glucose substituted + 24 UDP  (cytosol)
   Genes: B469_RS18085 or B469_RS06530 or B469_RS06525

52. Anteisopentadecanoyl-lipoteichoic acid synthesis n=24 linked glucose substituted
   Anteisopentadecanoyllipoteichoic acid (n=24), linked, unsubstituted + 24 UDPglucose <-> Anteisopentadecanoyllipoteichoic acid (n=24), linked, glucose substituted + 24 proton + 24 UDP  (cytosol)
   Genes: B469_RS06525 or B469_RS18085 or B469_RS06530

53. Isotetradecanoyl-lipoteichoic acid synthesis n=24 linked glucose substituted
   Isotetradecanoyllipoteichoic acid (n=24), linked, unsubstituted + 24 UDPglucose <-> 24 proton + Isotetradecanoyllipoteichoic acid (n=24), linked, glucose substituted + 24 UDP  (cytosol)
   Genes: B469_RS06525 or B469_RS18085 or B469_RS06530

54. Isopentadecanoyl-lipoteichoic acid synthesis n=24 linked glucose substituted
   Isopentadecanoyllipoteichoic acid (n=24), linked, unsubstituted + 24 UDPglucose <-> 24 proton + Isopentadecanoyllipoteichoic acid (n=24), linked, glucose substituted + 24 UDP  (cytosol)
   Genes: B469_RS06530 or B469_RS18085 or B469_RS06525

55. Isohexadecanoyl-lipoteichoic acid synthesis n=24 linked glucose substituted
   Isohexadecanoyllipoteichoic acid (n=24), linked, unsubstituted + 24 UDPglucose <-> 24 proton + Isohexadecanoyllipoteichoic acid (n=24), linked, glucose substituted + 24 UDP  (cytosol)
   Genes: B469_RS06525 or B469_RS06530 or B469_RS18085

56. Myristoyl-lipoteichoic acid synthesis n=24 unlinked D-alanine substituted
   24 D-alanine + 24 ATP + Myristoyllipoteichoic acid (n=24), linked, unsubstituted -> 24 AMP + 24 Water + Myristoyllipoteichoic acid (n=24), linked, D-alanine substituted + 24 Diphosphate  (cytosol)
   Genes: B469_RS08245

57. Palmitoyl-lipoteichoic acid synthesis n=24 unlinked D-alanine substituted
   24 D-alanine + 24 ATP + Palmitoyllipoteichoic acid (n=24), linked, unsubstituted -> 24 AMP + 24 Water + Palmitoyllipoteichoic acid (n=24), linked, D-alanine substituted + 24 Diphosphate  (cytosol)
   Genes: B469_RS08245

58. Anteisopentadecanoyl-lipoteichoic acid synthesis n=24 unlinked D-alanine substituted
   Anteisopentadecanoyllipoteichoic acid (n=24), linked, unsubstituted + 24 D-alanine + 24 ATP -> Anteisopentadecanoyllipoteichoic acid (n=24), linked, D-alanine substituted + 24 AMP + 24 Water + 24 Diphosphate  (cytosol)
   Genes: B469_RS08245

59. Isotetradecanoyl-lipoteichoic acid synthesis n=24 unlinked D-alanine substituted
   24 D-alanine + 24 ATP + Isotetradecanoyllipoteichoic acid (n=24), linked, unsubstituted -> 24 AMP + 24 Water + Isotetradecanoyllipoteichoic acid (n=24), linked, D-alanine substituted + 24 Diphosphate  (cytosol)
   Genes: B469_RS08245

60. Isopentadecanoyl-lipoteichoic acid synthesis n=24 unlinked D-alanine substituted
   24 D-alanine + 24 ATP + Isopentadecanoyllipoteichoic acid (n=24), linked, unsubstituted -> 24 AMP + 24 Water + Isopentadecanoyllipoteichoic acid (n=24), linked, D-alanine substituted + 24 Diphosphate  (cytosol)
   Genes: B469_RS08245

61. Isohexadecanoyl-lipoteichoic acid synthesis n=24 unlinked D-alanine substituted
   24 D-alanine + 24 ATP + Isohexadecanoyllipoteichoic acid (n=24), linked, unsubstituted -> 24 AMP + 24 Water + Isohexadecanoyllipoteichoic acid (n=24), linked, D-alanine substituted + 24 Diphosphate  (cytosol)
   Genes: B469_RS08245

62. myristoyl-lipoteichoic acid synthesis (n=24), linked, N-acetylglucosamine substituted, EC 2.7.8.-
   Myristoyllipoteichoic acid (n=24), linked, unsubstituted + 24 UDP-N-acetyl-alpha-D-glucosamine(2-) <-> 24 proton + Myristoyllipoteichoic acid (n=24), linked, N-acetyl-D-glucosamine + 24 UDP  (cytosol)
   Genes: B469_RS07425

63. palmitoyl-lipoteichoic acid synthesis (n=24), linked, N-acetylglucosamine substituted, EC 2.7.8.-
   Palmitoyllipoteichoic acid (n=24), linked, unsubstituted + 24 UDP-N-acetyl-alpha-D-glucosamine(2-) <-> 24 proton + Palmitoyllipoteichoic acid (n=24), linked, N-acetyl-D-glucosamine + 24 UDP  (cytosol)
   Genes: B469_RS07425

64. anteisopentadecanoyl-lipoteichoic acid synthesis (n=24), linked, N-acetylglucosamine substituted, EC 2.7.8.-
   Anteisopentadecanoyllipoteichoic acid (n=24), linked, unsubstituted + 24 UDP-N-acetyl-alpha-D-glucosamine(2-) <-> Anteisopentadecanoyllipoteichoic acid (n=24), linked, N-acetyl-D-glucosamine + 24 proton + 24 UDP  (cytosol)
   Genes: B469_RS07425

65. isotetradecanoyl-lipoteichoic acid synthesis (n=24), linked, N-acetylglucosamine substituted, EC 2.7.8.-
   Isotetradecanoyllipoteichoic acid (n=24), linked, unsubstituted + 24 UDP-N-acetyl-alpha-D-glucosamine(2-) <-> 24 proton + Isotetradecanoyllipoteichoic acid (n=24), linked, N-acetyl-D-glucosamine + 24 UDP  (cytosol)
   Genes: B469_RS07425

66. isopentadecanoyl-lipoteichoic acid synthesis (n=24), linked, N-acetylglucosamine substituted, EC 2.7.8.-
   Isopentadecanoyllipoteichoic acid (n=24), linked, unsubstituted + 24 UDP-N-acetyl-alpha-D-glucosamine(2-) <-> 24 proton + Isopentadecanoyllipoteichoic acid (n=24), linked, N-acetyl-D-glucosamine + 24 UDP  (cytosol)
   Genes: B469_RS07425

67. isohexadecanoyl-lipoteichoic acid synthesis (n=24), linked, N-acetylglucosamine substituted, EC 2.7.8.-
   Isohexadecanoyllipoteichoic acid (n=24), linked, unsubstituted + 24 UDP-N-acetyl-alpha-D-glucosamine(2-) <-> 24 proton + Isohexadecanoyllipoteichoic acid (n=24), linked, N-acetyl-D-glucosamine + 24 UDP  (cytosol)
   Genes: B469_RS07425

68. UDP-N-acetylenolpyruvoylglucosamine reductase, EC 1.1.1.158
   proton + Nicotinamide adenine dinucleotide phosphate - reduced + UDP-N-acetyl-3-O-(1-carboxyvinyl)-D-glucosamine -> Nicotinamide adenine dinucleotide phosphate + UDP-N-acetylmuramate  (cytosol)
   Genes: B469_RS07380

69. UDP-N-acetylmuramoyl-L-alanine synthetase, EC 6.3.2.8
   L-alanine + ATP + UDP-N-acetylmuramate -> ADP + proton + hydrogenphosphate + UDP-N-acetylmuramoyl-L-alanine  (cytosol)
   Genes: B469_RS12675

70. UDP-N-acetylmuramoyl-L-alanyl-D-glutamate synthetase, EC 6.3.2.9
   ATP + D-Glutamate + UDP-N-acetylmuramoyl-L-alanine -> ADP + proton + hydrogenphosphate + UDP-N-acetylmuramoyl-L-alanyl-D-glutamate  (cytosol)
   Genes: B469_RS09685

71. UDP-N-acetylmuramoyl-L-alanyl-D-glutamyl-meso-2,6-diaminopimelate synthetase, EC 6.3.2.13
   meso-2,6-Diaminoheptanedioate + ATP + UDP-N-acetylmuramoyl-L-alanyl-D-glutamate -> ADP + proton + hydrogenphosphate + UDP-N-acetylmuramoyl-L-alanyl-D-gamma-glutamyl-meso-2,6-diaminopimelate  (cytosol)

72. UDP-N-acetylmuramoyl-L-alanyl-D-glutamyl-meso-2,6-diaminopimeloyl-D-alanyl-D-alanine synthetase, EC 6.3.2.15
   D-Alanyl-D-alanine + ATP + UDP-N-acetylmuramoyl-L-alanyl-D-gamma-glutamyl-meso-2,6-diaminopimelate -> ADP + proton + hydrogenphosphate + UDP-N-acetylmuramoyl-L-alanyl-D-glutamyl-meso-2,6-diaminopimeloyl-D-alanyl-D-alanine  (cytosol)

73. Undecaprenyl diphosphate synthase, EC 2.5.1.31
   Farnesyl diphosphate + 8 Isopentenyl diphosphate -> 8 Diphosphate + Undecaprenyl diphosphate  (cytosol)
   Genes: B469_RS10070

74. URFGTT, EC 2.1.1.-
   2-Octaprenyl-6-methoxy-1,4-benzoquinone + S-Adenosyl-L-methionine -> 2-Octaprenyl-3-methyl-6-methoxy-1,4-benzoquinone + S-Adenosyl-L-homocysteine + proton  (cytosol)
   Genes: 1213733.3.1382_13.peg or 1213733.3.187_13.peg